One subsystem of AGORA2 Bacillus thuringiensis serovar thuringiensis str IS5056, a genome-scale metabolic model of Bacillus thuringiensis serovar thuringiensis str IS5056, version 2.01: 11 reactions and 11 genes.

reaction | equation | compartment | EC | gene rule | PMID
adenylsuccinate lyase | N6-(1,2-Dicarboxyethyl)-AMP <=> AMP + Fumarate | cytosol | 4.3.2.2 | H175_RS01600 | -
adenylosuccinate lyase | (S)-2-[5-Amino-1-(5-phospho-D-ribosyl)imidazole-4-carboxamido]succinate <=> 5-Amino-1-(5-Phospho-D-ribosyl)imidazole-4-carboxamide + Fumarate | cytosol | 4.3.2.2 | H175_RS01600 | -
Phosphoribosylaminoimidazolecarboxamide Formyltransferase | 10-Formyltetrahydrofolate + 5-Amino-1-(5-Phospho-D-ribosyl)imidazole-4-carboxamide <=> 5-Formamido-1-(5-phospho-D-ribosyl)imidazole-4-carboxamide + 5,6,7,8-Tetrahydrofolate | cytosol | 2.1.2.3 | 1286404.3.286_12.peg | -
IMP Cyclohydrolase | H2O + IMP <=> 5-Formamido-1-(5-phospho-D-ribosyl)imidazole-4-carboxamide | cytosol | 2.1.2.3, 3.5.4.10 | 1286404.3.286_12.peg | -
Glutamine Phosphoribosyldiphosphate Amidotransferase | L-glutamine + H2O + 5-Phospho-alpha-D-ribose 1-diphosphate => L-glutamate + Diphosphate + 5-Phospho-beta-D-ribosylamine | cytosol | 2.4.2.14 | 1286404.3.282.peg | -
phosphoribosylglycinamide synthetase | ATP + Glycine + 5-Phospho-beta-D-ribosylamine => ADP + N1-(5-Phospho-D-ribosyl)glycinamide + H+ + phosphate | cytosol | 6.3.4.13 | 1286404.3.287.peg | -
phosphoribosylglycinamide formyltransferase, irreversible | 10-Formyltetrahydrofolate + N1-(5-Phospho-D-ribosyl)glycinamide => N2-Formyl-N1-(5-phospho-D-ribosyl)glycinamide + H+ + 5,6,7,8-Tetrahydrofolate | cytosol | 2.1.2.2 | 1286404.3.285_3.peg | -
Phosphoribosylformylglycinamidine Synthase | ATP + N2-Formyl-N1-(5-phospho-D-ribosyl)glycinamide + L-glutamine + H2O => ADP + 2-(Formamido)-N1-(5-phospho-D-ribosyl)acetamidine + L-glutamate + H+ + phosphate | cytosol | 6.3.5.3 | 1286404.3.279_7.peg or 1286404.3.280_6.peg or 1286404.3.281_5.peg | -
phosphoribosylaminoimidazole synthase | ATP + 2-(Formamido)-N1-(5-phospho-D-ribosyl)acetamidine => ADP + 5-amino-1-(5-phospho-D-ribosyl)imidazole + 2 H+ + phosphate | cytosol | 6.3.3.1 | 1286404.3.284_8.peg | -
Phosphoribosylaminoimidazole carboxylase | 5-amino-1-(5-phospho-D-ribosyl)imidazole + ATP + Bicarbonate => 5-amino-1-(5-phospho-D-ribosyl)imidazole-4-carboxylate + ADP + H+ + phosphate | cytosol | 4.1.1.21 | 1286404.3.276_9.peg | -
phosphoribosylaminoimidazolesuccinocarboxamide synthase | 5-amino-1-(5-phospho-D-ribosyl)imidazole-4-carboxylate + L-aspartate + ATP => (S)-2-[5-Amino-1-(5-phospho-D-ribosyl)imidazole-4-carboxamido]succinate + ADP + H+ + phosphate | cytosol | 6.3.2.6 | 1286404.3.278_10.peg | -

Subsystem: Purine synthesis